Propanoate metabolism in Variovorax paradoxus B4
Subsystem of AGORA2 Variovorax paradoxus B4, a genome-scale metabolic model of Variovorax paradoxus B4, version 2.01. It holds 10 reactions and 41 genes.

reaction | equation | compartment | EC | gene rule | PMID
Acetoacetyl Coenzyme A:Acetate Coa-Transferase | Acetoacetate + ATP + CoA -> Acetoacetyl-CoA + AMP + Diphosphate | cytosol | 6.2.1.16 | (VAPA_RS00550 or VAPA_RS23930) or (unknown gene and (VAPA_RS02345 or VAPA_RS27650 or VAPA_RS09535 or VAPA_RS24490 or VAPA_RS07845 or VAPA_RS09505 or VAPA_RS00380 or VAPA_RS16180 or VAPA_RS19110 or VAPA_RS10900 or VAPA_RS30405 or VAPA_RS24880 or VAPA_RS28915 or VAPA_RS25520 or VAPA_RS19100 or VAPA_RS24340 or VAPA_RS14840 or VAPA_RS25135 or VAPA_RS19475 or VAPA_RS27600 or VAPA_RS18665 or VAPA_RS07910 or VAPA_RS04440 or VAPA_RS19095 or VAPA_RS23930 or VAPA_RS28195 or VAPA_RS28850 or VAPA_RS06860 or VAPA_RS24170)) | -
Methylmalonyl-CoA mutase | Succinyl-CoA <-> (R)-methylmalonyl-CoA(5-) | cytosol | 5.4.99.2 | VAPA_RS11295 | -
methylmalonyl-CoA epimerase | (R)-methylmalonyl-CoA(5-) <-> (S)-methylmalonyl-CoA(5-) | cytosol | 5.1.99.1 | VAPA_RS11325 | -
Acetate Coenzyme A Ligase (ADP-Forming) | ATP + CoA + Propionate -> ADP + phosphate + Propanoyl-CoA | cytosol | 6.2.1.13 | VAPA_RS11570 and (VAPA_RS31210 or VAPA_RS14905) | -
2-Methylcitrate Synthase | H2O + Oxaloacetate + Propanoyl-CoA -> 2-methylcitrate(3-) + CoA + H+ | cytosol | 2.3.3.5 | VAPA_RS16525 | -
2-methylcitrate dehydratase | 2-methylcitrate(3-) -> (Z)-but-2-ene-1,2,3-tricarboxylate + H2O | cytosol | 4.2.1.79 | VAPA_RS16520 | -
Propionyl-CoA carboxylase | ATP + Bicarbonate + Propanoyl-CoA -> ADP + H+ + (S)-methylmalonyl-CoA(5-) + phosphate | cytosol | 6.4.1.3 | VAPA_RS11315 or VAPA_RS11310 | -
Phosphate acetyltransferase | phosphate + Propanoyl-CoA -> CoA + Propanoyl phosphate | cytosol | 2.3.1.8 | VAPA_RS19345 | -
Propionate kinase | ADP + Propanoyl phosphate <-> ATP + Propionate | cytosol | 2.7.2.1 | VAPA_RS19435 | -
Acetyl Coenzyme A Synthase (Propionate) | ATP + CoA + Propionate -> AMP + Propanoyl-CoA + Diphosphate | cytosol | 6.2.1.17 | VAPA_RS11570 | -

Genes: VAPA_RS00550, VAPA_RS23930, VAPA_RS02345, VAPA_RS27650, VAPA_RS09535, VAPA_RS24490, VAPA_RS07845, VAPA_RS09505, VAPA_RS00380, VAPA_RS16180, VAPA_RS19110, VAPA_RS10900, VAPA_RS30405, VAPA_RS24880, VAPA_RS28915, VAPA_RS25520, VAPA_RS19100, VAPA_RS24340, VAPA_RS14840, VAPA_RS25135, VAPA_RS19475, VAPA_RS27600, VAPA_RS18665, VAPA_RS07910, VAPA_RS04440, VAPA_RS19095, VAPA_RS28195, VAPA_RS28850, VAPA_RS06860, VAPA_RS24170, VAPA_RS11570, VAPA_RS31210, VAPA_RS14905, VAPA_RS16520, VAPA_RS16525, VAPA_RS11325, VAPA_RS11295, VAPA_RS19435, VAPA_RS11315, VAPA_RS11310, VAPA_RS19345